One subsystem of 1496.17442.PATRIC.KEGGprot.bhi (csbl/cdifficile_diet_interactions), a genome-scale metabolic model of an organism or community that the file does not name: 8 reactions and 24 genes.
The model file names no subsystems; reactions are grouped by the subsystem or pathway that their identifiers have in BiGG, VMH, KEGG or MetaCyc, so a group may be only a fragment of its pathway.
The model names genes by KEGG entries, such as fpe:Ferpe_0257. These are probably homologs, not this organism's own genes.

1. Selenocystathionine L-homocysteine-lyase (deaminating), EC 4.4.1.8
   Selenocystathionine + H2O <=> NH3 + Pyruvate + Selenohomocysteine  (cytosol)
   Genes: fpe:Ferpe_0257 or cdf:CD630_27330 or cdf:CD630_26960 or cdf:CD630_24840 or cdf:CD630_34410

2. 5-methyltetrahydropteroyltri-L-glutamate:L-selenohomocysteine Se-methyltransferase, EC 2.1.1.13, 2.1.1.14
   5-Methyltetrahydropteroyltri-L-glutamate + Selenohomocysteine <=> Tetrahydropteroyltri-L-glutamate + Selenomethionine  (cytosol)
   Genes: eel:EUBELI_01383 or cdf:CD630_35960

3. Selenomethionine methanethiol-lyase (deaminating), EC 4.4.1.1, 4.4.1.11
   Selenomethionine + H2O <=> Methaneselenol + NH3 + 2-Oxobutyrate  (cytosol)
   Genes: cdf:CD630_35770 or cbi:CLJ_B0032

4. methaneselenol:NADP+ oxidoreductase, EC 1.8.1.9
   Methylselenic acid + 2 NADPH + 3 H+ <=> 2 H2O + 2 NADP + Methaneselenol  (cytosol)
   Genes: cdf:CD630_21170 or mcht:MCHIJ_41150 or cdf:CD630_23560 or chy:CHY_0560 or pdc:CDIF630_01876 or mgi:Mflv_0987

5. ATP:selenate adenylyltransferase, EC 2.7.7.4
   Selenate + ATP <=> PPi + Adenylylselenate  (cytosol)
   Genes: cace:CACET_c13400 or pge:LG71_09490 or dvn:HQ394_03370 or age:AA314_06455 or azz:DEW08_13305 or siw:GH266_22410

6. Hydrogen selenide:NADP+ oxidoreductase, EC 1.8.1.-, 1.8.1.9
   Selenite + 3 NADPH + 4 H+ <=> 3 H2O + 3 NADP + Selenide  (cytosol)
   Genes: cdf:CD630_21170 or mcht:MCHIJ_41150 or cdf:CD630_23560 or chy:CHY_0560 or pdc:CDIF630_01876 or mgi:Mflv_0987

7. Selenide,Water Dikinase, EC 2.7.9.3
   Selenide + H2O + ATP <=> Phosphate + AMP + H+ + Selenophosphate  (cytosol)
   Genes: cdf:CD630_24960

8. Selenocysteine synthase, EC 2.9.1.1
   Selenophosphate + L-Seryl-tRNA(Sec) <=> L-Selenocysteinyl-tRNA(Sec) + Phosphate + 2 H+  (cytosol)
   Genes: yfr:AW19_2793 or pdc:CDIF630_02742

Genes: yfr:AW19_2793, pdc:CDIF630_02742, eel:EUBELI_01383, cdf:CD630_35960, cdf:CD630_35770, cbi:CLJ_B0032, fpe:Ferpe_0257, cdf:CD630_27330, cdf:CD630_26960, cdf:CD630_24840, cdf:CD630_34410, cace:CACET_c13400, pge:LG71_09490, dvn:HQ394_03370, age:AA314_06455, azz:DEW08_13305, siw:GH266_22410, cdf:CD630_24960, cdf:CD630_21170, mcht:MCHIJ_41150, cdf:CD630_23560, chy:CHY_0560, pdc:CDIF630_01876, mgi:Mflv_0987

Subsystem: Selenocompound metabolism